reconA (resendislab/Modeling_Heterogeneity_Cancer_Metabolism_MICOM): genome-scale metabolic model of Homo sapiens
File cobraA_Jan5_NormalObj.xml in the GitHub repository resendislab/Modeling_Heterogeneity_Cancer_Metabolism_MICOM.

The model has 967 reactions, 763 metabolites and 502 genes. Metabolites by compartment: cytoplasm 321, extracellular space 119, boundary 112, mitochondrion 102, peroxisome 45, endoplasmic reticulum 44, nucleus 15, lysosome 4, mitochondrial intermembrane space 1.

Subsystems (reactions, genes):
- Reactions with no subsystem: 169, 39
- Transport, extracellular: 148, 77
- Exchange/demand reaction: 111, 0
- Transport, mitochondrial: 73, 16
- Nucleotide interconversion: 40, 31
- Transport, peroxisomal: 28, 3
- Transport, endoplasmic reticular: 27, 1
- Cholesterol metabolism: 23, 23
- Glycerophospholipid metabolism: 21, 40
- Fatty acid oxidation: 20, 14
- Fatty acid synthesis: 20, 8
- Glycolysis/gluconeogenesis: 17, 30
- Pentose phosphate pathway: 15, 7
- Bile acid synthesis: 11, 6
- Glycine, serine, alanine and threonine metabolism: 10, 5
- Tryptophan metabolism: 10, 14
- Purine synthesis: 10, 5
- Pyrimidine synthesis: 10, 6
- Transport, nuclear: 10, 0
- Sphingolipid metabolism: 9, 7
- Glyoxylate and dicarboxylate metabolism: 8, 23
- Histidine metabolism: 8, 15
- Lysine metabolism: 7, 7
- Methionine and cysteine metabolism: 7, 9
- CoA synthesis: 7, 10
- Pyruvate metabolism: 6, 1
- Glutamate metabolism: 6, 8
- Urea cycle: 6, 6
- Folate metabolism: 6, 3
- Arginine and Proline Metabolism: 6, 3
- Vitamin B6 metabolism: 6, 3
- Citric acid cycle: 5, 9
- Vitamin B2 metabolism: 5, 7
- Propanoate metabolism: 5, 8
- Alanine and aspartate metabolism: 5, 5
- Tetrahydrobiopterin metabolism: 5, 4
- Fructose and mannose metabolism: 5, 8
- Purine catabolism: 5, 1
- Squalene and cholesterol synthesis: 5, 6
- Exchange and demand reactions: 4, 0
- Tyrosine metabolism: 4, 6
- Taurine and hypotaurine metabolism: 4, 4
- Triacylglycerol synthesis: 4, 11
- Miscellaneous: 4, 14
- N-glycan synthesis: 4, 0
- Galactose metabolism: 4, 4
- Thiamine metabolism: 4, 1
- Oxidative phosphorylation: 4, 41
- Transport, lysosomal: 4, 0
- Pyrimidine catabolism: 3, 2
- beta-Alanine metabolism: 3, 7
- R group synthesis: 3, 0
- Valine, leucine, and isoleucine metabolism: 3, 1
- NAD metabolism: 3, 3
- ROS detoxification: 2, 1
- D-alanine metabolism: 2, 1
- C5-branched dibasic acid metabolism: 2, 0
- Vitamin D metabolism: 2, 0
- Vitamin C metabolism: 1, 2
- Glutathione metabolism: 1, 5
- Nucleotide salvage pathway: 1, 1
- Inositol phosphate metabolism: 1, 1
- CoA catabolism: 1, 4
- Starch and sucrose metabolism: 1, 1
- Cysteine Metabolism: 1, 1
- Eicosanoid metabolism: 1, 1
- Phosphatidylinositol phosphate metabolism: 1, 1

Biomass reaction protein component of biomass: 0.71619 L-alanine + 0.508867 L-argininium(1+) + 0.395779 L-asparagine + 0.499448 L-aspartate(1-) + 0.0659646 L-cysteine + 0.461756 L-glutamine + 0.546558 L-glutamate(1-) + 0.7633 glycine + 0.179051 L-histidine + 0.405212 L-isoleucine + 0.77272 L-leucine + 0.838683 L-lysinium(1+) + 0.216742 L-methionine + 0.367521 L-phenylalanine + 0.584249 L-proline + 0.555992 L-serine + 0.442904 L-threonine + 0.018847 L-tryptophan + 0.226161 L-tyrosine + 0.499448 L-valine + 29.2504 ATP(4-) + 29.2504 water => protein component of biomass + 29.2504 ADP(3-) + 29.2504 hydrogenphosphate + 29.2504 proton

Biomass reaction lipid component of biomass: 0.21032 cholesterol + 0.120186 cardiolipin + 0.240361 1-phosphatidyl-1D-myo-inositol(1-) + 1.59237 phosphatidylcholine + 0.570866 phosphatidylethanolamine + 0.0300412 phosphatidylglycerol(1-) + 0.180268 sphingomyelin d18:1(1+) + 0.0600928 phosphatidyl-L-serine(1-) => lipid component of biomass